Aminobenzoate degradation in Escherichia coli O104 H4 str 11 02092
Subsystem of AGORA2 Escherichia coli O104 H4 str 11 02092, a genome-scale metabolic model of Escherichia coli O104 H4 str 11 02092, version 2.01. It holds 4 reactions and 5 genes.

1. 4 hydroxybenzoate carboxy lyase phenol forming (4HBZCL)
   4-hydroxybenzoate + proton ⇌ Carbon dioxide + Phenol  (cytosol)
   Genes: BAE64_RS07360

2. 4-Nitrophenyl phosphate phosphohydrolase (4NTPPH2), EC 3.1.3.1, 3.1.3.2, 3.1.3.41
   4-nitrophenyl phosphate(2-) + Water → proton + hydrogenphosphate + 4-Hydroxynitrobenzene, p-Nitrophenol  (cytosol)
   Genes: BAE64_RS12330 or WP_001351506.1

3. ATP:anthranilate N-adenylyltransferase (AAT)
   anthranilate + ATP ⇌ N-Adenylylanthranilate + Diphosphate  (cytosol)
   Genes: BAE64_RS11140

4. Acylamide aminohydrolase (BZAMAH), EC 3.5.1.4
   Benzamide + Water → benzoate + Ammonium  (cytosol)
   Genes: BAE64_RS11545

Genes: BAE64_RS07360, BAE64_RS12330, WP_001351506.1, BAE64_RS11140, BAE64_RS11545